One subsystem of KBase model GCF_001698225.1, a genome-scale metabolic model of Gordonia terrae: 12 reactions and 21 genes.
The model file names no subsystems; reactions are grouped by the subsystem or pathway that their identifiers have in BiGG, VMH, KEGG or MetaCyc, so a group may be only a fragment of its pathway.

- H+ [extracellular space] + Nitrite [extracellular space] <-> H+ [cytosol] + Nitrite [cytosol]. nitrite transport in via proton symport, reversible, encoded by BCM27_RS18125.
- H2O [cytosol] + ATP [cytosol] + Cd2+ [cytosol] -> ADP [cytosol] + Phosphate [cytosol] + H+ [cytosol] + Cd2+ [extracellular space]. Cadmium-translocating P-type ATPase (EC 3.6.3.3, 3.6.3.46, 3.A.3.-.-), encoded by BCM27_RS20300 and BCM27_RS23655 and BCM27_RS09060 and BCM27_RS13535 and BCM27_RS13540.
- O2 + FMNH2 + Sulfoacetate -> H2O + Glyoxalate + FMN + H+ + Sulfite in the cytosol. FMNH2-dependent monooxygenase (sulfoacetate), encoded by BCM27_RS21200 and BCM27_RS08300 and BCM27_RS17455 and BCM27_RS21195.
- H2O [cytosol] + ATP [cytosol] + Phosphate [extracellular space] <-> ADP [cytosol] + 2 Phosphate [cytosol] + H+ [cytosol]. phosphate-transporting ATPase (EC 3.6.3.27, 3.A.1.7.-, 7.3.2.1), encoded by pstA and pstC and pstB and pstS.
- H2O [cytosol] + ATP [cytosol] + Zn2+ [extracellular space] -> ADP [cytosol] + Phosphate [cytosol] + Zn2+ [cytosol] + H+ [cytosol]. zinc transport via ABC system (EC 3.A.1.15.-, 7.2.2.s), encoded by BCM27_RS05470 and BCM27_RS05460 and BCM27_RS05465.
- H2O [cytosol] + ATP [cytosol] + K+ [extracellular space] -> ADP [cytosol] + Phosphate [cytosol] + H+ [cytosol] + K+ [cytosol]. K(+)-importing ATPase (EC 3.6.3.10, 3.6.3.12, 7.2.2.d), encoded by kdpB or kdpA or BCM27_RS21120.
- O2 + Taurine + FMNH2 -> H2O + FMN + H+ + Sulfite + Aminoacetaldehyde in the cytosol. FMN-dependent monooxygenase (taurine) (EC 1.14.14.5), encoded by BCM27_RS17455 and BCM27_RS08300 and BCM27_RS21200 and BCM27_RS21195.
- H2O [cytosol] + ATP [cytosol] + Sulfate [extracellular space] -> ADP [cytosol] + Phosphate [cytosol] + Sulfate [cytosol] + H+ [cytosol]. sulfate-transporting ATPase (EC 3.6.3.25), encoded by BCM27_RS11560.
- H2O [cytosol] + ATP [cytosol] + fe3 [extracellular space] -> ADP [cytosol] + Phosphate [cytosol] + H+ [cytosol] + fe3 [cytosol]. ATP phosphohydrolase (ferric-ion-transporting) (EC 3.6.3.30, 7.2.2.e), no gene assigned.
- H2O [cytosol] + ATP [cytosol] + Hg2+ [cytosol] -> ADP [cytosol] + Phosphate [cytosol] + H+ [cytosol] + Hg2+ [extracellular space]. Mercury (Hg+2) ABC transporter, encoded by BCM27_RS20300 and BCM27_RS23655 and BCM27_RS09060 and BCM27_RS13535 and BCM27_RS13540.
- O2 + FMNH2 + ethanesulfonate -> H2O + FMN + H+ + Acetaldehyde + Sulfite in the cytosol. FMNH2-dependent monooxygenase (ethanesulfonate), encoded by BCM27_RS17455 and BCM27_RS08300 and BCM27_RS21200 and BCM27_RS21195.
- O2 + FMNH2 + Isethionate -> H2O + FMN + H+ + Sulfite + Glycolaldehyde in the cytosol. FMNH2-dependent monooxygenase (EC 1.14.14.5), encoded by BCM27_RS17455 and BCM27_RS08300 and BCM27_RS21200 and BCM27_RS21195.

Subsystem: Inorganic Ion Transport and Metabolism